Starch and sucrose metabolism - Synechocystis sp. LKSZ1
KEGG pathway syns00500
Organism: Synechocystis sp. LKSZ1 (Prokaryotes > Bacteria > Cyanobacteriota > Synechocystis)
Genes are placed on KEGG's reference pathway by orthology. The organism may not use every step.
Only part of this genome's gene assignments is listed here.
Class: Metabolism > Carbohydrate metabolism

Glycogen biosynthesis, glucose-1P => glycogen/starch (module M00854, complete in this genome):
Step 1: D-Glucose 1-phosphate => UDP-glucose. Reaction R00289.
Step 2: UDP-glucose => Amylose. Reaction R00292.
Step 3: From the substrate of step 1: D-Glucose 1-phosphate => ADP-glucose. ATP + D-Glucose 1-phosphate <=> Diphosphate + ADP-glucose (R00948, EC 2.7.7.27). Catalysed by glucose-1-phosphate adenylyltransferase: OLK001_00170.
Step 4: ADP-glucose => Amylose. ADP-glucose + Amylose <=> ADP + Amylose (R02421, EC 2.4.1.21). Catalysed by starch synthase: glgA_1 (OLK001_15460), glgA_2 (OLK001_24940).
Step 5: Amylose <=> Starch (R02110, EC 2.4.1.18). Catalysed by 1,4-alpha-glucan branching enzyme: glgB (OLK001_31140).

Further reactions:
- Starch => D-Glucose 1-phosphate. Starch + Orthophosphate <=> Amylose + D-Glucose 1-phosphate (R02111, EC 2.4.1.1). Catalysed by glycogen phosphorylase: OLK001_24430.
- Starch <=> Cyclomaltodextrin (R11260, EC 2.4.1.19). Catalysed by cyclomaltodextrin glucanotransferase: OLK001_07700.
- D-Fructose + UDP-glucose => Sucrose. UDP-glucose + D-Fructose <=> UDP + Sucrose (R00806, EC 2.4.1.13). Catalysed by sucrose synthase: susA (OLK001_27370).

Modules complete in this genome:
- Glycogen biosynthesis, glucose-1P => glycogen/starch (M00854)
